L-phenylalanine degradation II (anaerobic) in Isoalcanivorax pacificus
Subsystem of Alcanivorax-pacificus (paromita98/RECONSTRUCTION-OF-GENOME-SCALE-METABOLIC-MODEL), a genome-scale metabolic model of Isoalcanivorax pacificus. It holds 6 reactions and 5 genes.

1. L-Tryptophan:2-oxoglutarate aminotransferase (rxn00483_c0), EC 2.6.1.1, 2.6.1.57, 2.6.1.27
   2-Oxoglutarate + L-Tryptophan <-> L-Glutamate + Indolepyruvate  (cytosol)
   Genes: NZ_CP004387_1_2312459_2313628 or NZ_CP004387_1_766804_765707

2. L-Phenylalanine:2-oxoglutarate aminotransferase (rxn00493_c0), EC 2.6.1.1, 2.6.1.57, 2.6.1.27
   2-Oxoglutarate + L-Phenylalanine <-> L-Glutamate + Phenylpyruvate  (cytosol)
   Genes: NZ_CP004387_1_2312459_2313628 or NZ_CP004387_1_766804_765707

3. 5-Hydroxy-L-tryptophan:2-oxoglutarate aminotransferase (rxn01947_c0), EC 2.6.1.1, 2.6.1.57, 2.6.1.27
   2-Oxoglutarate + 5-Hydroxy-L-tryptophan <-> L-Glutamate + 5-Hydroxyindolepyruvate  (cytosol)
   Genes: NZ_CP004387_1_2312459_2313628 or NZ_CP004387_1_766804_765707

4. phenylpyruvate carboxy-lyase (phenylacetaldehyde-forming) (rxn01003_c0), EC 4.1.1.43
   H+ + Phenylpyruvate -> CO2 + alpha-Tolualdehyde  (cytosol)

5. Phenylacetaldehyde:NAD+ oxidoreductase (rxn01840_c0), EC 1.2.1.5
   H2O + NAD + alpha-Tolualdehyde <-> H+ + NADH + PACT  (cytosol)
   Genes: NZ_CP004387_1_1556280_1557737 or NZ_CP004387_1_1605592_1607118 or NZ_CP004387_1_773321_771885

6. 3-(indol-3-yl)pyruvate carboxy-lyase [(2-indol-3-yl)acetaldehyde-forming] (rxn01450_c0), EC 4.1.1.43
   H+ + Indolepyruvate -> CO2 + Indoleacetaldehyde  (cytosol)